ST32123_grampos_2022gapclosed (jeremymchacon/comets_protocols): Lysine metabolism
Organism: an organism or community that the file does not name
6 reactions and 6 genes.
The model file names no subsystems; reactions are grouped by the subsystem or pathway that their identifiers have in BiGG, VMH, KEGG or MetaCyc, so a group may be only a fragment of its pathway.

- L-Lysine + O2 → CO2 + H+ + H2O + 5-Aminopentanamide in the cytosol. Lysine oxygenase (EC 1.13.12.2), encoded by ST2782288278.
- H2O + 5-Aminopentanamide → 5-Aminopentanoate + Ammonia in the cytosol. APENTAMAH (EC 3.5.1.30), encoded by ST2782288279.
- 2-Oxoglutarate + 5-Aminopentanoate ⇌ L-Glutamate + 5-Oxopentanoate in the cytosol. 5-aminopentanoate:2-oxoglutarate aminotransferase (EC 2.6.1.48), encoded by ST2782291297.
- H2O + NAD+ + 5-Oxopentanoate → 2 H+ + NADH + Glutarate in the cytosol. Glutarate-semialdehyde:NAD+ oxidoreductase (EC 1.2.1.20), encoded by G_ST2782291569 or ST2782292713.
- ATP + CoA + Glutarate → ADP + Phosphate + Glutaryl-CoA in the cytosol. Glutaryl-CoA synthetase (EC 6.2.1.6), no gene assigned.
- FAD + H+ + Glutaryl-CoA → Crotonoyl-CoA + CO2 + FADH2 in the cytosol. Glutaryl-CoA dehydrogenase (citosol) (EC 1.3.99.7), encoded by ST2782288605.

Genes: ST2782288279, ST2782291297, ST2782288605, ST2782288278, G_ST2782291569, ST2782292713